Pathway: Metabolic pathways - Arsenophonus endosymbiont of Aphis craccivora (part 4 of 5)
KEGG pathway aed01100
Organism: Arsenophonus endosymbiont of Aphis craccivora (Prokaryotes > Bacteria > Enterobacteria > Arsenophonus)
Genes are placed on KEGG's reference pathway by orthology. The organism may not use every step.

Further reactions:
- 1-Deoxy-D-xylulose 5-phosphate + Iminoglycine + Thiocarboxy-[sulfur-carrier protein] <=> 2-[(2R,5Z)-2-Carboxy-4-methylthiazol-5(2H)-ylidene]ethyl phosphate. 1-Deoxy-D-xylulose 5-phosphate + Iminoglycine + Thiocarboxy-[sulfur-carrier protein] <=> 2-[(2R,5Z)-2-Carboxy-4-methylthiazol-5(2H)-ylidene]ethyl phosphate + Sulfur-carrier protein + 2 H2O (R10247, EC 2.8.1.10). Catalysed by thiazole synthase: E3U36_02040.
- 4-Amino-5-hydroxymethyl-2-methylpyrimidine diphosphate + 2-(2-Carboxy-4-methylthiazol-5-yl)ethyl phosphate <=> Thiamin monophosphate. 4-Amino-5-hydroxymethyl-2-methylpyrimidine diphosphate + 2-(2-Carboxy-4-methylthiazol-5-yl)ethyl phosphate <=> Thiamin monophosphate + Diphosphate + CO2 (R10712, EC 2.5.1.3). Catalysed by thiamine-phosphate pyrophosphorylase: thiE (E3U36_02055).
- Thiamin monophosphate <=> Thiamin diphosphate. ATP + Thiamin monophosphate <=> ADP + Thiamin diphosphate (R00617, EC 2.7.4.16). Catalysed by thiamine-monophosphate kinase: thiL (E3U36_02160).
- 1,4-Dihydroxy-2-naphthoate + all-trans-Polyprenyl diphosphate <=> Demethylmenaquinol. all-trans-Polyprenyl diphosphate + 1,4-Dihydroxy-2-naphthoate <=> Demethylmenaquinol + Diphosphate + CO2 (R10757, EC 2.5.1.74). Catalysed by 1,4-dihydroxy-2-naphthoate polyprenyltransferase: E3U36_01210.
- Demethylmenaquinol <=> Menaquinol. Demethylmenaquinol + S-Adenosyl-L-methionine <=> Menaquinol + S-Adenosyl-L-homocysteine (R09736, EC 2.1.1.163). Catalysed by demethylmenaquinone methyltransferase / 2-methoxy-6-polyprenyl-1,4-benzoquinol methylase: ubiE.
- L-Homoserine <=> O-Phospho-L-homoserine. ATP + L-Homoserine <=> ADP + O-Phospho-L-homoserine (R01771, EC 2.7.1.39). Catalysed by homoserine kinase: thrB (E3U36_01610).
- 5-Carboxy-2-pentenoyl-CoA <=> (3S)-3-Hydroxyadipyl-CoA. 5-Carboxy-2-pentenoyl-CoA + H2O <=> (3S)-3-Hydroxyadipyl-CoA (R06942, EC 4.2.1.17). Catalysed by 3-hydroxyacyl-CoA dehydrogenase / enoyl-CoA hydratase / 3-hydroxybutyryl-CoA epimerase: fadJ.
- (3S)-3-Hydroxyadipyl-CoA <=> 3-Oxoadipyl-CoA. (3S)-3-Hydroxyadipyl-CoA + NAD+ <=> 3-Oxoadipyl-CoA + NADH + H+ (R06941, EC 1.1.1.35). Catalysed by 3-hydroxyacyl-CoA dehydrogenase / enoyl-CoA hydratase / 3-hydroxybutyryl-CoA epimerase: fadJ.
- 3-Oxoadipyl-CoA <=> Succinyl-CoA. Succinyl-CoA + Acetyl-CoA <=> CoA + 3-Oxoadipyl-CoA (R00829, EC 2.3.1.16). Catalysed by acetyl-CoA acyltransferase: fadI.
- Coproporphyrin III <=> Fe-coproporphyrin III. Fe-coproporphyrin III + 2 H+ <=> Coproporphyrin III + Fe2+ (R11329, EC 4.99.1.9). Catalysed by protoporphyrin/coproporphyrin ferrochelatase: E3U36_11060.
- Oxaloacetate <=> Phosphoenolpyruvate. ATP + Oxaloacetate <=> ADP + Phosphoenolpyruvate + CO2 (R00341, EC 4.1.1.49). Catalysed by phosphoenolpyruvate carboxykinase (ATP): pckA (E3U36_05600).
- D-Fructose 6-phosphate <=> D-Mannose 6-phosphate. D-Mannose 6-phosphate <=> D-Fructose 6-phosphate (R00772, EC 5.3.1.8). Catalysed by mannose-6-phosphate isomerase: manA (E3U36_07680).
- Anthraniloyl-CoA <=> 2-Methylquinolin-4-ol. Anthraniloyl-CoA + 2 Malonyl-CoA <=> 2-Methylquinolin-4-ol + 3 CO2 + 3 CoA (R12049, EC 2.3.1.-). Catalysed by acyl carrier protein: acpP (E3U36_04705).
- Indoleglycerol phosphate <=> Indole. Indoleglycerol phosphate <=> Indole + D-Glyceraldehyde 3-phosphate (R02340, EC 4.2.1.20). Catalysed by tryptophan synthase alpha chain: trpA (E3U36_00110).
- 7-Cyano-7-carbaguanine <=> 7-Aminomethyl-7-carbaguanine. 7-Aminomethyl-7-carbaguanine + 2 NADP+ <=> 7-Cyano-7-carbaguanine + 2 NADPH + 2 H+ (R07605, EC 1.7.1.13). Catalysed by 7-cyano-7-deazaguanine reductase: queF (E3U36_11665).
- Thiamin monophosphate <=> Thiamine. Thiamin monophosphate + H2O <=> Thiamine + Orthophosphate (R02135, EC 3.1.3.100). Catalysed by ribosome biogenesis GTPase / thiamine phosphate phosphatase: rsgA (E3U36_06895).
- (S)-Malate <=> Glyoxylate. (S)-Malate + CoA <=> Acetyl-CoA + H2O + Glyoxylate (R00472, EC 2.3.3.9). Catalysed by malate synthase: E3U36_05980.
- 8-Amino-7-oxononanoate <=> 7,8-Diaminononanoate. S-Adenosyl-L-methionine + 8-Amino-7-oxononanoate <=> S-Adenosyl-4-methylthio-2-oxobutanoate + 7,8-Diaminononanoate (R03231, EC 2.6.1.62). Catalysed by adenosylmethionine---8-amino-7-oxononanoate aminotransferase: bioA (E3U36_10565).
- Ammonia <=> L-Glutamine. ATP + L-Glutamate + Ammonia <=> ADP + Orthophosphate + L-Glutamine (R00253, EC 6.3.1.2). Catalysed by glutamine synthetase: E3U36_08745.
- Chorismate <=> Anthranilate. Chorismate + Ammonia <=> Anthranilate + Pyruvate + H2O (R00985, EC 4.1.3.27). Catalysed by anthranilate synthase component II: E3U36_00090.
- Chorismate <=> Anthranilate. Chorismate + L-Glutamine <=> Anthranilate + Pyruvate + L-Glutamate (R00986, EC 4.1.3.27). Catalysed by anthranilate synthase component II: E3U36_00090.
- Anthranilate <=> N-(5-Phospho-D-ribosyl)anthranilate. N-(5-Phospho-D-ribosyl)anthranilate + Diphosphate <=> Anthranilate + 5-Phospho-alpha-D-ribose 1-diphosphate (R01073, EC 2.4.2.18). Catalysed by anthranilate phosphoribosyltransferase: trpD (E3U36_00095).
- Indoleglycerol phosphate <=> L-Tryptophan. L-Serine + Indoleglycerol phosphate <=> L-Tryptophan + D-Glyceraldehyde 3-phosphate + H2O (R02722, EC 4.2.1.20). Catalysed by tryptophan synthase alpha chain: trpA.
- (2R)-3-Sulfolactate <=> 3-Sulfopyruvate. (2R)-3-Sulfolactate + NAD+ <=> 3-Sulfopyruvate + NADH + H+ (R07136, EC 1.1.1.37). Catalysed by malate dehydrogenase: mdh.
- Reduced FMN <=> FMN. Reduced FMN + NAD+ <=> FMN + NADH + H+ (R05705, EC 1.5.1.41). Catalysed by NAD(P)H-flavin reductase: E3U36_07830.
- (8S)-3',8-Cyclo-7,8-dihydroguanosine 5'-triphosphate <=> Precursor Z. (8S)-3',8-Cyclo-7,8-dihydroguanosine 5'-triphosphate + H2O <=> Precursor Z + Diphosphate (R11372, EC 4.6.1.17). Catalysed by cyclic pyranopterin monophosphate synthase: moaC (E3U36_10525).
- Molybdopterin <=> Adenylated molybdopterin. ATP + Molybdopterin <=> Diphosphate + Adenylated molybdopterin (R09726, EC 2.7.7.75). Catalysed by molybdopterin adenylyltransferase: E3U36_01585.
- Adenylated molybdopterin <=> Molybdoenzyme molybdenum cofactor. Adenylated molybdopterin + Molybdate <=> Molybdoenzyme molybdenum cofactor + AMP + H2O (R09735, EC 2.10.1.1). Catalysed by molybdopterin molybdotransferase: moeA (E3U36_10425).
- L-Serine <=> Pyruvate. L-Serine <=> Pyruvate + Ammonia (R00220, EC 4.3.1.17). Catalysed by L-serine dehydratase: E3U36_09905.
- UDP-2-acetamido-2-deoxy-alpha-D-ribo-hex-3-uluronate <=> UDP-2-acetamido-3-amino-2,3-dideoxy-alpha-D-glucuronate. UDP-2-acetamido-2-deoxy-alpha-D-ribo-hex-3-uluronate + L-Glutamate <=> UDP-2-acetamido-3-amino-2,3-dideoxy-alpha-D-glucuronate + 2-Oxoglutarate (R10141, EC 2.6.1.98). Catalysed by UDP-2-acetamido-2-deoxy-ribo-hexuluronate aminotransferase: E3U36_07155.
- UDP-2-acetamido-3-amino-2,3-dideoxy-alpha-D-glucuronate <=> UDP-2,3-diacetamido-2,3-dideoxy-alpha-D-glucuronate. Acetyl-CoA + UDP-2-acetamido-3-amino-2,3-dideoxy-alpha-D-glucuronate <=> CoA + UDP-2,3-diacetamido-2,3-dideoxy-alpha-D-glucuronate (R10100, EC 2.3.1.201). Catalysed by UDP-2-acetamido-3-amino-2,3-dideoxy-glucuronate N-acetyltransferase: E3U36_07150.
- Decaprenol phosphate + UDP-N-acetyl-D-glucosamine <=> GlcNAc-pyrophosphoryldecaprenol. UDP-N-acetyl-D-glucosamine + Decaprenol phosphate <=> UMP + GlcNAc-pyrophosphoryldecaprenol (R12075, EC 2.7.8.35). Catalysed by UDP-GlcNAc:undecaprenyl-phosphate/decaprenyl-phosphate GlcNAc-1-phosphate transferase: wecA (E3U36_04145).
- 1D-myo-Inositol 3-phosphate <=> myo-Inositol. 1D-myo-Inositol 3-phosphate + H2O <=> myo-Inositol + Orthophosphate (R01187, EC 3.1.3.25). Catalysed by myo-inositol-1(or 4)-monophosphatase: suhB (E3U36_10220).
- (S)-1-Pyrroline-5-carboxylate <=> L-Proline. L-Proline + NADP+ <=> (S)-1-Pyrroline-5-carboxylate + NADPH + H+ (R01251, EC 1.5.1.2). Catalysed by pyrroline-5-carboxylate reductase: E3U36_08910.
- (S)-Malate <=> Pyruvate + CO2. (S)-Malate + NADP+ <=> Pyruvate + CO2 + NADPH + H+ (R00216, EC 1.1.1.40). Catalysed by malate dehydrogenase (oxaloacetate-decarboxylating)(NADP+): E3U36_10065.
- Dihydrolipoylprotein <=> Lipoylprotein. Dihydrolipoylprotein + NAD+ <=> Lipoylprotein + NADH + H+ (R03815, EC 1.8.1.4). Catalysed by dihydrolipoyl dehydrogenase: lpdA.
- UDP-alpha-D-galactose <=> UDP-glucose. UDP-glucose <=> UDP-alpha-D-galactose (R00291, EC 5.1.3.2). Catalysed by UDP-glucose 4-epimerase: galE (E3U36_02305).
- sn-Glycerol 3-phosphate <=> 1-Acyl-sn-glycerol 3-phosphate. sn-Glycerol 3-phosphate + Acyl-CoA <=> 1-Acyl-sn-glycerol 3-phosphate + CoA (R00851, EC 2.3.1.15). Catalysed by glycerol-3-phosphate O-acyltransferase: plsB (E3U36_05940).
- 1-Acyl-sn-glycerol 3-phosphate <=> Phosphatidate. Phosphatidate + CoA <=> 1-Acyl-sn-glycerol 3-phosphate + Acyl-CoA (R02241, EC 2.3.1.51). Catalysed by 1-acyl-sn-glycerol-3-phosphate acyltransferase: E3U36_08415.
- (S)-1-Pyrroline-5-carboxylate <=> L-Proline. L-Proline + NAD+ <=> (S)-1-Pyrroline-5-carboxylate + NADH + H+ (R01248, EC 1.5.1.2). Catalysed by pyrroline-5-carboxylate reductase: E3U36_08910.
- 4-Amino-5-hydroxymethyl-2-methylpyrimidine diphosphate + 4-Methyl-5-(2-phosphooxyethyl)thiazole <=> Thiamin monophosphate. 4-Amino-5-hydroxymethyl-2-methylpyrimidine diphosphate + 4-Methyl-5-(2-phosphooxyethyl)thiazole <=> Diphosphate + Thiamin monophosphate (R03223, EC 2.5.1.3). Catalysed by thiamine-phosphate pyrophosphorylase: thiE.
- Phenylpyruvate <=> L-Phenylalanine. L-Phenylalanine + 2-Oxoglutarate <=> Phenylpyruvate + L-Glutamate (R00694, EC 2.6.1.57). Catalysed by aromatic-amino-acid transaminase: E3U36_05800.
- Prephenate <=> L-Arogenate. Oxaloacetate + L-Arogenate <=> L-Aspartate + Prephenate (R01731, EC 2.6.1.57). Catalysed by aromatic-amino-acid transaminase: E3U36_05800.
- O-Acetyl-L-serine + Hydrogen sulfide <=> L-Cysteine. O-Acetyl-L-serine + Hydrogen sulfide <=> L-Cysteine + Acetate (R00897, EC 2.5.1.47). Catalysed by cysteine synthase: cysK (E3U36_02925).
- D-Glucose 1-phosphate <=> D-Glucose 6-phosphate (R08639, EC 5.4.2.2). Catalysed by phosphoglucomutase: E3U36_02250.
- UDP-glucuronate <=> UDP-D-galacturonate (R01385, EC 5.1.3.6). Catalysed by UDP-glucuronate 4-epimerase: E3U36_06825.
- Hexadecanoic acid <=> Palmitoyl-CoA. ATP + Hexadecanoic acid + CoA <=> AMP + Palmitoyl-CoA + Diphosphate (R01280, EC 6.2.1.3). Catalysed by long-chain-fatty-acid---CoA ligase: fadD (E3U36_01355).
- Ubiquinone + NADH + H+ => Ubiquinol + NAD+. Ubiquinone + NADH + H+ + 4 H+ <=> Ubiquinol + NAD+ + 4 H+ (R11945, EC 7.1.1.2). Catalysed by NADH-quinone oxidoreductase subunit F: nuoF (E3U36_06105); NADH-quinone oxidoreductase subunit G: nuoG (E3U36_06110); NADH-quinone oxidoreductase subunit I: nuoI (E3U36_06120); NADH-quinone oxidoreductase subunit J: E3U36_06135; NADH-quinone oxidoreductase subunit L: nuoL (E3U36_06145); NADH-quinone oxidoreductase subunit N: nuoN (E3U36_06155).
- D-Ribose 5-phosphate <=> 5-Phospho-alpha-D-ribose 1-diphosphate. ATP + D-Ribose 5-phosphate <=> AMP + 5-Phospho-alpha-D-ribose 1-diphosphate (R01049, EC 2.7.6.1). Catalysed by ribose-phosphate pyrophosphokinase: E3U36_03170.
- 2-Oxoadipate <=> Glutaryl-CoA. 2-Oxoadipate + CoA + NAD+ <=> Glutaryl-CoA + CO2 + NADH + H+ (R01933, EC 1.2.1.-). Catalysed by dihydrolipoyl dehydrogenase: lpdA; 2-oxoglutarate dehydrogenase E2 component (dihydrolipoamide succinyltransferase): odhB.
- Malonyl-[acyl-carrier protein] + Hexadecanoyl-[acp] <=> 3-Oxostearoyl-[acp]. Hexadecanoyl-[acp] + Malonyl-[acyl-carrier protein] <=> 3-Oxostearoyl-[acp] + Acyl-carrier protein + CO2 (R07762, EC 2.3.1.179, 2.3.1.41). Catalysed by 3-oxoacyl-[acyl-carrier-protein] synthase I: fabB; 3-oxoacyl-[acyl-carrier-protein] synthase II: fabF.
- 3-Oxostearoyl-[acp] <=> (3R)-3-Hydroxyoctadecanoyl-[acyl-carrier protein]. 3-Oxostearoyl-[acp] + NADPH + H+ <=> (3R)-3-Hydroxyoctadecanoyl-[acyl-carrier protein] + NADP+ (R07763, EC 1.1.1.100). Catalysed by 3-oxoacyl-[acyl-carrier protein] reductase: fabG.
- (2E)-Octadecenoyl-[acp] <=> Octadecanoyl-[acyl-carrier protein]. (2E)-Octadecenoyl-[acp] + NADH + H+ <=> Octadecanoyl-[acyl-carrier protein] + NAD+ (R07765, EC 1.3.1.9). Catalysed by enoyl-[acyl-carrier protein] reductase I: fabI.
- CoA <=> Acyl-carrier protein. CoA + Apo-[acyl-carrier protein] <=> Adenosine 3',5'-bisphosphate + Acyl-carrier protein (R01625, EC 2.7.8.7). Catalysed by holo-[acyl-carrier protein] synthase: E3U36_00735; enterobactin synthetase component D / holo-[acyl-carrier protein] synthase: E3U36_07900.
- Acyl-carrier protein <=> Pantetheine 4'-phosphate. Acyl-carrier protein + H2O <=> Pantetheine 4'-phosphate + Apo-[acyl-carrier protein] (R01623, EC 3.1.4.14). Catalysed by acyl carrier protein phosphodiesterase: E3U36_02110.
- Pantetheine 4'-phosphate <=> Dephospho-CoA. Dephospho-CoA + H2O <=> Pantetheine 4'-phosphate + AMP (R03036, EC 3.6.1.9). Catalysed by nucleoside triphosphate diphosphatase: mazG (E3U36_11475).
- (S)-3-Hydroxybutanoyl-CoA <=> (R)-3-Hydroxybutanoyl-CoA (R03276, EC 5.1.2.3). Catalysed by 3-hydroxyacyl-CoA dehydrogenase / enoyl-CoA hydratase / 3-hydroxybutyryl-CoA epimerase: fadJ.
- Propanoyl-CoA <=> Propanoyl phosphate. Propanoyl-CoA + Orthophosphate <=> Propanoyl phosphate + CoA (R00921, EC 2.3.1.8). Catalysed by phosphate acetyltransferase: E3U36_08080.
- Propanoyl-CoA <=> 2-Methylacetoacetyl-CoA. Propanoyl-CoA + Acetyl-CoA <=> CoA + 2-Methylacetoacetyl-CoA (R00927, EC 2.3.1.16). Catalysed by acetyl-CoA acyltransferase: fadI.
- Fumarate <=> L-Aspartate. L-Aspartate <=> Fumarate + Ammonia (R00490, EC 4.3.1.1). Catalysed by aspartate ammonia-lyase: aspA (E3U36_03790).
- L-Glutamate <=> L-Glutamine. L-Glutamine + H2O <=> L-Glutamate + Ammonia (R00256, EC 6.3.5.5). Catalysed by carbamoyl-phosphate synthase large subunit: carB; carbamoyl-phosphate synthase small subunit: carA.
- L-Glutamate <=> D-Glutamate (R00260, EC 5.1.1.3). Catalysed by glutamate racemase: murI (E3U36_06355).
- Pyridoxine <=> Pyridoxine phosphate. ATP + Pyridoxine <=> ADP + Pyridoxine phosphate (R01909, EC 2.7.1.35). Catalysed by pyridoxine kinase: pdxY (E3U36_01555).
- Acetyl phosphate <=> Acetate. Acetyl phosphate + H2O <=> Acetate + Orthophosphate (R00317, EC 3.6.1.7). Catalysed by acylphosphatase: E3U36_11245.
- Pyruvate <=> Acetyl-CoA. Pyruvate + CoA + NAD+ <=> Acetyl-CoA + CO2 + NADH + H+ (R00209, EC 1.2.1.104). Catalysed by pyruvate dehydrogenase E1 component: aceE (E3U36_05780); dihydrolipoyl dehydrogenase: lpdA; pyruvate dehydrogenase E2 component (dihydrolipoyllysine-residue acetyltransferase): aceF (E3U36_05775).
- Pyruvate <=> L-Cysteine. L-Cysteine + H2O <=> Hydrogen sulfide + Pyruvate + Ammonia (R00782, EC 4.4.1.1). Catalysed by cystathionine gamma-lyase: E3U36_05615.
- L-Cystine <=> Thiocysteine. L-Cystine + H2O <=> Pyruvate + Ammonia + Thiocysteine (R02408, EC 4.4.1.1). Catalysed by cystathionine gamma-lyase: E3U36_05615.
- D-Alanine <=> D-Alanyl-D-alanine. ATP + 2 D-Alanine <=> ADP + Orthophosphate + D-Alanyl-D-alanine (R01150, EC 6.3.2.4). Catalysed by D-alanine-D-alanine ligase: E3U36_00435.
- Pyruvate <=> Mercaptopyruvate. Mercaptopyruvate + Thioredoxin <=> Hydrogen sulfide + Pyruvate + Thioredoxin disulfide (R03105, EC 2.8.1.2). Catalysed by thiosulfate/3-mercaptopyruvate sulfurtransferase: sseA (E3U36_10470).
- L-Cysteine + [Enzyme]-cysteine <=> [Enzyme]-S-sulfanylcysteine. [Enzyme]-cysteine + L-Cysteine <=> [Enzyme]-S-sulfanylcysteine + L-Alanine (R07460, EC 2.8.1.7). Catalysed by cysteine desulfurase: E3U36_10235.
- Phosphoenolpyruvate <=> Pyruvate. Nucleoside triphosphate + Pyruvate <=> NDP + Phosphoenolpyruvate (R02320, EC 2.7.1.40). Catalysed by pyruvate kinase: pykF.
- 2-Oxoglutarate <=> Succinyl-CoA. 2-Oxoglutarate + CoA + NAD+ <=> Succinyl-CoA + CO2 + NADH + H+ (R08549, EC 1.2.1.105). Catalysed by 2-oxoglutarate dehydrogenase E1 component: sucA; dihydrolipoyl dehydrogenase: lpdA; 2-oxoglutarate dehydrogenase E2 component (dihydrolipoamide succinyltransferase): odhB.
- 2-Methylprop-2-enoyl-CoA <=> (S)-3-Hydroxyisobutyryl-CoA. 2-Methylprop-2-enoyl-CoA + H2O <=> (S)-3-Hydroxyisobutyryl-CoA (R04224, EC 4.2.1.17). Catalysed by 3-hydroxyacyl-CoA dehydrogenase / enoyl-CoA hydratase / 3-hydroxybutyryl-CoA epimerase: fadJ.
- Itaconate <=> Itaconyl-CoA. ATP + Itaconate + CoA <=> ADP + Orthophosphate + Itaconyl-CoA (R02404, EC 6.2.1.5). Catalysed by succinyl-CoA synthetase alpha subunit: sucD; succinyl-CoA synthetase beta subunit: sucC.
- Glycerone phosphate <=> Methylglyoxal. Glycerone phosphate <=> Methylglyoxal + Orthophosphate (R01016, EC 4.2.3.3). Catalysed by methylglyoxal synthase: E3U36_11230.
- GTP <=> GMP. GTP + H2O <=> GMP + Diphosphate (R00426, EC 3.6.1.9). Catalysed by nucleoside triphosphate diphosphatase: mazG.
- GTP <=> Guanosine 3'-diphosphate 5'-triphosphate. ATP + GTP <=> AMP + Guanosine 3'-diphosphate 5'-triphosphate (R00429, EC 2.7.6.5). Catalysed by GTP diphosphokinase / guanosine-3',5'-bis(diphosphate) 3'-diphosphatase: spoT (E3U36_08795).
- Guanosine 3'-diphosphate 5'-triphosphate <=> Guanosine 3',5'-bis(diphosphate). Guanosine 3'-diphosphate 5'-triphosphate + H2O <=> Guanosine 3',5'-bis(diphosphate) + Orthophosphate (R03409, EC 3.6.1.11, 3.6.1.40). Catalysed by exopolyphosphatase / guanosine-5'-triphosphate,3'-diphosphate pyrophosphatase: gppA (E3U36_04125), ppx (E3U36_10635).
- Guanosine 3',5'-bis(diphosphate) <=> GDP. Guanosine 3',5'-bis(diphosphate) + H2O <=> GDP + Diphosphate (R00336, EC 3.1.7.2). Catalysed by GTP diphosphokinase / guanosine-3',5'-bis(diphosphate) 3'-diphosphatase: spoT.
- GDP <=> GTP. GTP + Pyruvate <=> GDP + Phosphoenolpyruvate (R00430, EC 2.7.1.40). Catalysed by pyruvate kinase: pykF.
- GTP <=> 3',5'-Cyclic GMP. GTP <=> 3',5'-Cyclic GMP + Diphosphate (R00434, EC 4.6.1.1). Catalysed by adenylate cyclase, class 1: E3U36_04250.
- Guanine <=> GMP. GMP + Diphosphate <=> Guanine + 5-Phospho-alpha-D-ribose 1-diphosphate (R01229, EC 2.4.2.22, 2.4.2.8). Catalysed by hypoxanthine phosphoribosyltransferase: hpt (E3U36_07420); xanthine phosphoribosyltransferase: E3U36_01695.
- Xanthine <=> Xanthosine 5'-phosphate. Xanthosine 5'-phosphate + Diphosphate <=> Xanthine + 5-Phospho-alpha-D-ribose 1-diphosphate (R02142, EC 2.4.2.22, 2.4.2.8). Catalysed by hypoxanthine phosphoribosyltransferase: hpt; xanthine phosphoribosyltransferase: E3U36_01695.
- Xanthosine 5'-phosphate <=> Xanthosine. Xanthosine 5'-phosphate + H2O <=> Xanthosine + Orthophosphate (R02719, EC 3.1.3.5). Catalysed by 5'/3'-nucleotidase: surE.
- Xanthosine <=> Xanthine. Xanthosine + Orthophosphate <=> Xanthine + alpha-D-Ribose 1-phosphate (R02297, EC 2.4.2.1). Catalysed by purine-nucleoside phosphorylase: deoD.
- dGTP <=> dGMP. dGTP + H2O <=> dGMP + Diphosphate (R01855, EC 3.6.1.-). Catalysed by XTP/dITP diphosphohydrolase: rdgB (E3U36_08920).
- dGTP <=> Deoxyguanosine. dGTP + H2O <=> Deoxyguanosine + Triphosphate (R01856, EC 3.1.5.1). Catalysed by dGTPase: E3U36_11495.
- Deoxyguanosine <=> dGMP. dGMP + H2O <=> Deoxyguanosine + Orthophosphate (R01968, EC 3.1.3.5, 3.1.3.89). Catalysed by 5'/3'-nucleotidase: surE; 5'-deoxynucleotidase: E3U36_08050.
- Deoxyguanosine <=> Guanine. Deoxyguanosine + Orthophosphate <=> Guanine + 2-Deoxy-D-ribose 1-phosphate (R01969, EC 2.4.2.1). Catalysed by purine-nucleoside phosphorylase: deoD.
- Dihydrofolate <=> Folate. Dihydrofolate + NAD+ <=> Folate + NADH + H+ (R02235, EC 1.5.1.3). Catalysed by dihydrofolate reductase: folA.
- Folate <=> Tetrahydrofolate. Tetrahydrofolate + 2 NAD+ <=> Folate + 2 NADH + 2 H+ (R00937, EC 1.5.1.3). Catalysed by dihydrofolate reductase: folA.
- Tetrahydrofolate <=> 10-Formyltetrahydrofolate. 10-Formyltetrahydrofolate + H2O <=> Formate + Tetrahydrofolate (R00944, EC 3.5.1.10). Catalysed by formyltetrahydrofolate deformylase: purU (E3U36_10785).
- Tetrahydrofolate <=> 10-Formyltetrahydrofolate. L-Methionyl-tRNA + 10-Formyltetrahydrofolate <=> Tetrahydrofolate + N-Formylmethionyl-tRNA (R03940, EC 2.1.2.9). Catalysed by methionyl-tRNA formyltransferase: E3U36_02330.
- Tetrahydrofolate <=> 5,10-Methenyltetrahydrofolate. 5'-Phosphoribosylglycinamide + 5,10-Methenyltetrahydrofolate + H2O <=> 5'-Phosphoribosyl-N-formylglycinamide + Tetrahydrofolate (R04326, EC 2.1.2.2). Catalysed by phosphoribosylglycinamide formyltransferase 1: purN.
- Folate <=> Tetrahydrofolate. Tetrahydrofolate + 2 NADP+ <=> Folate + 2 NADPH + 2 H+ (R00940, EC 1.5.1.3). Catalysed by dihydrofolate reductase: folA.
- Dihydrofolate <=> Folate. Dihydrofolate + NADP+ <=> Folate + NADPH + H+ (R02236, EC 1.5.1.3). Catalysed by dihydrofolate reductase: folA.
- Thiosulfate <=> Sulfite. Thiosulfate + Cyanide ion <=> Sulfite + Thiocyanate (R01931, EC 2.8.1.1). Catalysed by thiosulfate/3-mercaptopyruvate sulfurtransferase: sseA; thiosulfate sulfurtransferase: glpE (E3U36_08585).
- P1,P4-Bis(5'-adenosyl)tetraphosphate <=> ADP. P1,P4-Bis(5'-adenosyl)tetraphosphate + H2O <=> 2 ADP (R00125, EC 3.6.1.41). Catalysed by bis(5'-nucleosyl)-tetraphosphatase (symmetrical): apaH (E3U36_08400).
- Adenosine <=> Adenine. Adenosine + Orthophosphate <=> Adenine + alpha-D-Ribose 1-phosphate (R01561, EC 2.4.2.1). Catalysed by purine-nucleoside phosphorylase: deoD; purine-nucleoside/S-methyl-5'-thioadenosine phosphorylase / adenosine deaminase: pgeF.
- AMP <=> Adenine. AMP + Diphosphate <=> Adenine + 5-Phospho-alpha-D-ribose 1-diphosphate (R00190, EC 2.4.2.7). Catalysed by adenine phosphoribosyltransferase: E3U36_11090.
- ATP <=> AMP. ATP + H2O <=> AMP + Diphosphate (R00087, EC 3.6.1.9). Catalysed by nucleoside triphosphate diphosphatase: mazG.
- ATP <=> 3',5'-Cyclic AMP. ATP <=> 3',5'-Cyclic AMP + Diphosphate (R00089, EC 4.6.1.1). Catalysed by adenylate cyclase, class 1: E3U36_04250.
- 3',5'-Cyclic AMP <=> AMP. 3',5'-Cyclic AMP + H2O <=> AMP (R00191, EC 3.1.4.53). Catalysed by 3',5'-cyclic-AMP phosphodiesterase: cpdA (E3U36_08435).
- dATP <=> dADP. dATP + Pyruvate <=> dADP + Phosphoenolpyruvate (R01138, EC 2.7.1.40). Catalysed by pyruvate kinase: pykF.
- dADP <=> dAMP. ATP + dAMP <=> ADP + dADP (R01547, EC 2.7.4.3). Catalysed by adenylate kinase: E3U36_11065.
- dAMP <=> Deoxyadenosine. dAMP + H2O <=> Deoxyadenosine + Orthophosphate (R02088, EC 3.1.3.5, 3.1.3.89). Catalysed by 5'/3'-nucleotidase: surE; 5'-deoxynucleotidase: E3U36_08050.
- Deoxyadenosine <=> Adenine. Deoxyadenosine + Orthophosphate <=> Adenine + 2-Deoxy-D-ribose 1-phosphate (R02557, EC 2.4.2.1). Catalysed by purine-nucleoside phosphorylase: deoD.
- L-Methionine <=> L-Methionine S-oxide. L-Methionine + Thioredoxin disulfide + H2O <=> L-Methionine S-oxide + Thioredoxin (R02025, EC 1.8.4.14). Catalysed by L-methionine (R)-S-oxide reductase: E3U36_06380.
- 1-(5'-Phosphoribosyl)-5-amino-4-imidazolecarboxamide <=> 5-Amino-4-imidazolecarboxyamide. 1-(5'-Phosphoribosyl)-5-amino-4-imidazolecarboxamide + Diphosphate <=> 5-Amino-4-imidazolecarboxyamide + 5-Phospho-alpha-D-ribose 1-diphosphate (R04378, EC 2.4.2.7). Catalysed by adenine phosphoribosyltransferase: E3U36_11090.
- Hypoxanthine <=> Deoxyinosine. Deoxyinosine + Orthophosphate <=> Hypoxanthine + 2-Deoxy-D-ribose 1-phosphate (R02748, EC 2.4.2.1). Catalysed by purine-nucleoside phosphorylase: deoD.
- IMP <=> Hypoxanthine. IMP + Diphosphate <=> Hypoxanthine + 5-Phospho-alpha-D-ribose 1-diphosphate (R01132, EC 2.4.2.8). Catalysed by hypoxanthine phosphoribosyltransferase: hpt.
- Dimethylallyl diphosphate <=> tRNA containing 6-isopentenyladenosine. Dimethylallyl diphosphate + tRNA adenine <=> Diphosphate + tRNA containing 6-isopentenyladenosine (R01122, EC 2.5.1.75). Catalysed by tRNA dimethylallyltransferase: miaA (E3U36_06930).
- D-Fructose 1-phosphate <=> Glycerone phosphate. D-Fructose 1-phosphate <=> Glycerone phosphate + D-Glyceraldehyde (R02568, EC 4.1.2.13). Catalysed by fructose-bisphosphate aldolase, class II: fbaA.
- D-Fructose 1-phosphate <=> D-Fructose 1,6-bisphosphate. ATP + D-Fructose 1-phosphate <=> ADP + D-Fructose 1,6-bisphosphate (R13203, EC 2.7.1.56). Catalysed by 1-phosphofructokinase: fruK (E3U36_04890).
- D-Mannose <=> D-Mannose 6-phosphate. Protein N(pi)-phospho-L-histidine + D-Mannose <=> Protein histidine + D-Mannose 6-phosphate (R02630, EC 2.7.1.191). Catalysed by mannose PTS system EIIAB component: manX (E3U36_00030); mannose PTS system EIIC component: E3U36_00025; mannose PTS system EIID component: E3U36_00020.
- alpha-D-Glucose 6-phosphate <=> alpha-D-Glucose. Protein N(pi)-phospho-L-histidine + D-Glucose <=> Protein histidine + alpha-D-Glucose 6-phosphate (R02738, EC 2.7.1.199). Catalysed by sugar PTS system EIIA component: E3U36_02940.
- CTP <=> CMP. CTP + H2O <=> CMP + Diphosphate (R00515, EC 3.6.1.9, 3.6.1.-). Catalysed by nucleoside triphosphate diphosphatase: mazG; nucleoside triphosphate pyrophosphatase: E3U36_09390.
- CMP <=> Cytidine. CMP + H2O <=> Cytidine + Orthophosphate (R00511, EC 3.1.3.5). Catalysed by 5'/3'-nucleotidase: surE.
- CDP <=> CMP. ATP + CMP <=> ADP + CDP (R00512, EC 2.7.4.25). Catalysed by CMP/dCMP kinase: E3U36_07385.
- dCTP <=> dUTP. dCTP + H2O <=> dUTP + Ammonia (R02325, EC 3.5.4.13). Catalysed by dCTP deaminase: E3U36_10355.
- dUDP <=> dUMP. ATP + dUMP <=> ADP + dUDP (R02098, EC 2.7.4.9). Catalysed by dTMP kinase: E3U36_04725.
- L-Serine <=> Dehydroalanine. L-Serine <=> Dehydroalanine + H2O (R00590, EC 4.3.1.17). Catalysed by L-serine dehydratase: E3U36_09905.
- L-Serine <=> 5,10-Methylenetetrahydromethanopterin. L-Serine + 5,6,7,8-Tetrahydromethanopterin <=> 5,10-Methylenetetrahydromethanopterin + Glycine + H2O (R09099, EC 2.1.2.1). Catalysed by glycine hydroxymethyltransferase: E3U36_09150.
- Uroporphyrinogen I <=> Coproporphyrinogen I. Uroporphyrinogen I <=> Coproporphyrinogen I + 4 CO2 (R04972, EC 4.1.1.37). Catalysed by uroporphyrinogen decarboxylase: hemE.
- Heme <=> Heme O. Heme + H2O + trans,trans-Farnesyl diphosphate <=> Heme O + Diphosphate (R07411, EC 2.5.1.141). Catalysed by heme o synthase: cyoE (E3U36_02205).
- Hydroxyproline <=> L-1-Pyrroline-3-hydroxy-5-carboxylate. Hydroxyproline + NAD+ <=> L-1-Pyrroline-3-hydroxy-5-carboxylate + NADH + H+ (R03291, EC 1.5.1.2). Catalysed by pyrroline-5-carboxylate reductase: E3U36_08910.
- Hydroxyproline <=> L-1-Pyrroline-3-hydroxy-5-carboxylate. Hydroxyproline + NADP+ <=> L-1-Pyrroline-3-hydroxy-5-carboxylate + NADPH + H+ (R03293, EC 1.5.1.2). Catalysed by pyrroline-5-carboxylate reductase: E3U36_08910.
- alpha-D-Ribose 1-phosphate <=> D-Ribose 5-phosphate (R01057, EC 5.4.2.2, 5.4.2.7). Catalysed by phosphoglucomutase: E3U36_02250; phosphopentomutase: deoB (E3U36_06470).
- UMP <=> UTP. UTP + H2O <=> UMP + Diphosphate (R00662, EC 3.6.1.9, 3.6.1.-). Catalysed by nucleoside triphosphate diphosphatase: mazG; nucleoside triphosphate pyrophosphatase: E3U36_09390.
- UMP <=> Uridine. UMP + H2O <=> Uridine + Orthophosphate (R00963, EC 3.1.3.5). Catalysed by 5'/3'-nucleotidase: surE.
- Riboflavin <=> FMN. FMN + H2O <=> Riboflavin + Orthophosphate (R00548, EC 3.1.3.102). Catalysed by FMN hydrolase / 5-amino-6-(5-phospho-D-ribitylamino)uracil phosphatase: yigB.
- Thiamin diphosphate <=> Thiamin monophosphate. Thiamin diphosphate + H2O <=> Thiamin monophosphate + Orthophosphate (R00615, EC 3.6.1.-). Catalysed by ribosome biogenesis GTPase / thiamine phosphate phosphatase: rsgA.
- Thiamin diphosphate <=> Thiamin triphosphate. Thiamin diphosphate + ADP <=> Thiamin triphosphate + AMP (R11319, EC 2.7.4.3). Catalysed by adenylate kinase: E3U36_11065.
- Inositol 1-phosphate <=> myo-Inositol. Inositol 1-phosphate + H2O <=> myo-Inositol + Orthophosphate (R01185, EC 3.1.3.25). Catalysed by myo-inositol-1(or 4)-monophosphatase: suhB.
